Path2Models BMID000000142160: Tyrosine metabolism
Organism: Clostridium difficile BI1
4 reactions and 9 genes.
The model assigns no subsystems; reactions are grouped by the KEGG pathway of their KEGG reaction, so a group may be only a fragment of its pathway. Arrows are two-way because the pipeline did not curate directions.

- 3,4-dihydroxyphenylethyleneglycol + NAD(+) <=> H(+) + NADH(2-) + 3,4-dihydroxymandelaldehyde in the intracellular. 3,4-dihydroxyphenylethyleneglycol:NAD+ oxidoreductase (EC 1.1.1.1), encoded by CDBI1_01805 or CDBI1_11315 or CDBI1_14240.
- 2-oxoglutarate + L-tyrosine zwitterion <=> 3-(4-hydroxyphenyl)pyruvate + L-glutamate in the intracellular. L-tyrosine:2-oxoglutarate aminotransferase (EC 2.6.1.1, 2.6.1.5, 2.6.1.57, 2.6.1.9), encoded by CDBI1_00605 or CDBI1_06150 or CDBI1_13825 or CDBI1_07270 or CDBI1_10685 or CDBI1_11520.
- H(+) + H2O + dioxygen + L-tyrosine zwitterion <=> H(+) + NH4(+) + 3-(4-hydroxyphenyl)pyruvate + hydrogen peroxide in the intracellular. L-Tyrosine:oxygen oxidoreductase (deaminating) (EC 1.4.3.2), encoded by CDBI1_00605 or CDBI1_06150 or CDBI1_07270 or CDBI1_10685 or CDBI1_11520 or CDBI1_13825.
- pyruvate + L-tyrosine zwitterion <=> 3-(4-hydroxyphenyl)pyruvate + L-alanine zwitterion in the intracellular. L-tyrosine:pyruvate aminotransferase (EC 2.6.1.58), encoded by CDBI1_00605 or CDBI1_06150 or CDBI1_07270 or CDBI1_10685 or CDBI1_11520 or CDBI1_13825.